Pathway: Sphingolipid metabolism - Serratia sp. FS14
KEGG pathway serf00600
Organism: Serratia sp. FS14 (Prokaryotes > Bacteria > Enterobacteria > Serratia)
Derived from the reference map by orthology, which does not show that the pathway is active here.
Class: Metabolism > Lipid metabolism

Reactions:
- Palmitoyl-CoA => 3-Dehydrosphinganine. Palmitoyl-CoA + L-Serine <=> 3-Dehydrosphinganine + CoA + CO2 (R01281, EC 2.3.1.50). Catalysed by serine palmitoyltransferase: L085_12285.
- 3-Dehydrosphinganine => Oxidized ceramide. 3-Dehydrosphinganine + Acyl-CoA <=> Oxidized ceramide + CoA (R13552, EC 2.3.1.-). Catalysed by bacterial ceramide synthase: L085_12305.
- Oxidized ceramide <=> Dihydroceramide (R13564, EC 1.-.-.-). Catalysed by ceramide reductase: L085_12295.
- Sulfatide => Galactosylceramide. Sulfatide + H2O <=> Galactosylceramide + Sulfate (R04856, EC 3.1.6.1). Catalysed by arylsulfatase: L085_01235.
- Lactosylceramide => Glucosylceramide. Lactosylceramide + H2O <=> Glucosylceramide + D-Galactose (R03355, EC 3.2.1.23). Catalysed by beta-galactosidase: lacZ (L085_12475).
- Gangliotriaosylceramide-II3 sulfate => Lactosylceramide sulfate. Gangliotriaosylceramide-II3 sulfate + H2O <=> Lactosylceramide sulfate + N-Acetyl-D-galactosamine (R12963, EC 3.2.1.52). Catalysed by hexosaminidase: L085_01690, L085_22445.
- Globoside => alpha-D-Galactosyl-(1->4)-beta-D-galactosyl-(1->4)-beta-D-glucosyl-(1<->1)-ceramide. alpha-D-Galactosyl-(1->4)-beta-D-galactosyl-(1->4)-beta-D-glucosyl-(1<->1)-ceramide + N-Acetyl-D-galactosamine <=> Globoside + H2O (R04184, EC 3.2.1.52). Catalysed by hexosaminidase: L085_01690, L085_22445.
- N-Acetyl-D-galactosaminyl-(N-acetylneuraminyl)-D-galactosyl-D-glucosylceramide => GM3. N-Acetyl-D-galactosaminyl-(N-acetylneuraminyl)-D-galactosyl-D-glucosylceramide + H2O <=> GM3 + N-Acetyl-D-galactosamine (R04586, EC 3.2.1.52). Catalysed by hexosaminidase: L085_01690, L085_22445.
- GA2 => Lactosylceramide. GA2 + H2O <=> Lactosylceramide + N-Acetyl-D-galactosamine (R03492, EC 3.2.1.52). Catalysed by hexosaminidase: L085_01690, L085_22445.

Compounds on the reference map, across all species:
L-Serine; Palmitoyl-CoA; N-Acylsphingosine; Sphingosine; Ethanolamine phosphate; Sphingomyelin; Sphinganine; Sphinganine 1-phosphate; Glucosylceramide; Lactosylceramide; Psychosine; Galactosylceramide; 3-Dehydrosphinganine; Ceramide 1-phosphate; D-Glucosylsphingosine; Globoside; Lactosylceramide sulfate; Sphingosyl-phosphocholine; GM3; alpha-D-Galactosyl-(1->4)-beta-D-galactosyl-(1->4)-beta-D-glucosyl-(1<->1)-ceramide; N-Acetyl-D-galactosaminyl-(N-acetylneuraminyl)-D-galactosyl-D-glucosylceramide; D-Galactosyl-N-acetyl-D-galactosaminyl-(N-acetylneuraminyl)-D-galactosyl-D-glucosylceramide; Ceramide 2-aminoethylphosphonate; Ceramide phosphoethanolamine; Sphingosine 1-phosphate; Sulfatide; Digalactosylceramide; Digalactosylceramide sulfate; GM4; GA2; GA1; Dihydroceramide; Phytosphingosine; Phytoceramide; Gangliotriaosylceramide-II3 sulfate

Related pathways:
- Glycine, serine and threonine metabolism
